A KEGG organism pathway
Organism: Mycobacterium ulcerans (Prokaryotes > Bacteria > Actinomycetota > Mycobacterium) (part 3 of 3)
Genes are placed on KEGG's reference pathway by orthology. The organism may not use every step.

Further reactions:
* sn-Glycerol 3-phosphate <=> Glycerone phosphate. sn-Glycerol 3-phosphate + NAD+ <=> Glycerone phosphate + NADH + H+ (R00842, EC 1.1.1.94). Catalysed by glycerol-3-phosphate dehydrogenase (NAD(P)+): gpdA1 (MUL_0667), gpdA2 (MUL_1975).
* sn-Glycerol 3-phosphate <=> Glycerone phosphate. sn-Glycerol 3-phosphate + NADP+ <=> Glycerone phosphate + NADPH + H+ (R00844, EC 1.1.1.94). Catalysed by glycerol-3-phosphate dehydrogenase (NAD(P)+): gpdA1, gpdA2.
* sn-Glycerol 3-phosphate <=> Glycerone phosphate. sn-Glycerol 3-phosphate + FAD <=> Glycerone phosphate + FADH2 (R00848, EC 1.1.5.3). Catalysed by glycerol-3-phosphate dehydrogenase: glpD1 (MUL_1300), glpD2 (MUL_2667).
* sn-Glycerol 3-phosphate <=> 1-Acyl-sn-glycerol 3-phosphate. sn-Glycerol 3-phosphate + Acyl-CoA <=> 1-Acyl-sn-glycerol 3-phosphate + CoA (R00851, EC 2.3.1.15). Catalysed by glycerol-3-phosphate O-acyltransferase: plsB1 (MUL_1547).
* D-Ribulose 5-phosphate <=> D-Xylulose 5-phosphate (R01529, EC 5.1.3.1). Catalysed by ribulose-phosphate 3-epimerase: rpe (MUL_1804).
* 2-Polyprenyl-6-methoxy-1,4-benzoquinone <=> 2-Polyprenyl-3-methyl-6-methoxy-1,4-benzoquinone. 2-Polyprenyl-6-methoxy-1,4-benzoquinone + S-Adenosyl-L-methionine <=> 2-Polyprenyl-3-methyl-6-methoxy-1,4-benzoquinone + S-Adenosyl-L-homocysteine (R08774). Catalysed by demethylmenaquinone methyltransferase / 2-methoxy-6-polyprenyl-1,4-benzoquinol methylase: menH.
* D-Fructose 6-phosphate <=> D-Fructose 1,6-bisphosphate. ATP + D-Fructose 6-phosphate <=> ADP + D-Fructose 1,6-bisphosphate (R00756, EC 2.7.1.11). Catalysed by ATP-dependent phosphofructokinase / diphosphate-dependent phosphofructokinase: pfkA (MUL_1940).
* D-Fructose 1,6-bisphosphate <=> Glycerone phosphate + D-Glyceraldehyde 3-phosphate (R01068, EC 4.1.2.13). Catalysed by fructose-bisphosphate aldolase, class II: fba (MUL_0103).
* D-Glyceraldehyde 3-phosphate <=> Glycerone phosphate (R01015, EC 5.3.1.1). Catalysed by triosephosphate isomerase (TIM): tpi (MUL_1830).
* D-Glyceraldehyde 3-phosphate <=> 3-Phospho-D-glyceroyl phosphate. D-Glyceraldehyde 3-phosphate + Orthophosphate + NAD+ <=> 3-Phospho-D-glyceroyl phosphate + NADH + H+ (R01061, EC 1.2.1.12). Catalysed by glyceraldehyde 3-phosphate dehydrogenase (phosphorylating): gap (MUL_1828).
* D-Glyceraldehyde 3-phosphate + D-Fructose 6-phosphate <=> D-Erythrose 4-phosphate + D-Xylulose 5-phosphate. D-Fructose 6-phosphate + D-Glyceraldehyde 3-phosphate <=> D-Erythrose 4-phosphate + D-Xylulose 5-phosphate (R01067, EC 2.2.1.1). Catalysed by transketolase: tkt (MUL_1844).
* D-Glyceraldehyde 3-phosphate + Sedoheptulose 7-phosphate <=> D-Xylulose 5-phosphate + D-Ribose 5-phosphate. Sedoheptulose 7-phosphate + D-Glyceraldehyde 3-phosphate <=> D-Ribose 5-phosphate + D-Xylulose 5-phosphate (R01641, EC 2.2.1.1). Catalysed by transketolase: tkt.
* D-Ribose 5-phosphate <=> 5-Phospho-alpha-D-ribose 1-diphosphate. ATP + D-Ribose 5-phosphate <=> AMP + 5-Phospho-alpha-D-ribose 1-diphosphate (R01049, EC 2.7.6.1). Catalysed by ribose-phosphate pyrophosphokinase: prsA (MUL_4638).
* D-Ribose 5-phosphate <=> D-Ribulose 5-phosphate (R01056, EC 5.3.1.6). Catalysed by ribose 5-phosphate isomerase B: rpiB (MUL_3738).
* D-Glyceraldehyde 3-phosphate + Sedoheptulose 7-phosphate <=> D-Erythrose 4-phosphate + D-Fructose 6-phosphate. Sedoheptulose 7-phosphate + D-Glyceraldehyde 3-phosphate <=> D-Erythrose 4-phosphate + D-Fructose 6-phosphate (R08575, EC 2.2.1.2). Catalysed by transaldolase: tal (MUL_1843).
* D-Fructose 6-phosphate <=> D-Fructose 1,6-bisphosphate. D-Fructose 1,6-bisphosphate + H2O <=> D-Fructose 6-phosphate + Orthophosphate (R00762, EC 3.1.3.11). Catalysed by fructose-1,6-bisphosphatase II: glpX (MUL_0180).
* D-Fructose 6-phosphate <=> D-Fructose 1,6-bisphosphate. Diphosphate + D-Fructose 6-phosphate <=> Orthophosphate + D-Fructose 1,6-bisphosphate (R00764, EC 2.7.1.90). Catalysed by ATP-dependent phosphofructokinase / diphosphate-dependent phosphofructokinase: pfkA.
* 2-Oxoadipate <=> Glutaryl-CoA. 2-Oxoadipate + CoA + NAD+ <=> Glutaryl-CoA + CO2 + NADH + H+ (R01933, EC 1.2.1.-). Catalysed by dihydrolipoyl dehydrogenase: lpd.
* Glutaryl-CoA <=> Crotonoyl-CoA. Glutaryl-CoA + Electron-transferring flavoprotein <=> Crotonoyl-CoA + Reduced electron-transferring flavoprotein + CO2 (R02488, EC 1.3.8.6). Catalysed by glutaryl-CoA dehydrogenase: fadE7 (MUL_2825).
* N6-(L-1,3-Dicarboxypropyl)-L-lysine <=> L-Lysine. N6-(L-1,3-Dicarboxypropyl)-L-lysine + NAD+ + H2O <=> L-Lysine + 2-Oxoglutarate + NADH + H+ (R00715, EC 1.5.1.7). Catalysed by saccharopine dehydrogenase (NAD+, L-lysine forming): MUL_2788.
* Cephalosporin C <=> (7R)-7-(5-Carboxy-5-oxopentanoyl)aminocephalosporinate. Cephalosporin C + H2O + Oxygen <=> (7R)-7-(5-Carboxy-5-oxopentanoyl)aminocephalosporinate + Ammonia + Hydrogen peroxide (R07400, EC 1.4.3.3). Catalysed by D-amino-acid oxidase: aao_1 (MUL_1659), aao (MUL_2926).
* Indole <=> L-Tryptophan. L-Serine + Indole <=> L-Tryptophan + H2O (R00674, EC 4.2.1.20). Catalysed by tryptophan synthase alpha chain: trpA; tryptophan synthase beta chain: trpB.
* L-Arginine <=> L-Citrulline. L-Arginine + H2O <=> L-Citrulline + Ammonia (R00552, EC 3.5.3.6). Catalysed by arginine deiminase: arcA (MUL_4664).
* Propanoyl-CoA <=> (S)-Methylmalonyl-CoA. ATP + Propanoyl-CoA + HCO3- <=> ADP + Orthophosphate + (S)-Methylmalonyl-CoA (R01859, EC 6.4.1.3). Catalysed by propionyl-CoA carboxylase alpha subunit: accA2 (MUL_4706); acetyl-CoA/propionyl-CoA/long-chain acyl-CoA carboxylase, biotin carboxylase, biotin carboxyl carrier protein: accA3; acetyl-CoA/propionyl-CoA carboxylase carboxyl transferase subunit: accD6; propionyl-CoA/long-chain acyl-CoA carboxylase carboxyl transferase subunit: accD5 (MUL_2632); acyl-CoA carboxylase epsilon subunit: MUL_2633.
* Prephenate <=> 3-(4-Hydroxyphenyl)pyruvate. Prephenate + NAD+ <=> 3-(4-Hydroxyphenyl)pyruvate + CO2 + NADH + H+ (R01728, EC 1.3.1.12). Catalysed by prephenate dehydrogenase: tyrA (MUL_4372).
* Isocitrate <=> Oxalosuccinate. Isocitrate + NADP+ <=> Oxalosuccinate + NADPH + H+ (R01899, EC 1.1.1.42). Catalysed by isocitrate dehydrogenase: icd2 (MUL_4939).
* Oxalosuccinate <=> 2-Oxoglutarate. Oxalosuccinate <=> 2-Oxoglutarate + CO2 (R00268, EC 1.1.1.42). Catalysed by isocitrate dehydrogenase: icd2.
* (S)-Malate <=> Oxaloacetate. (S)-Malate + Quinone <=> Oxaloacetate + Hydroquinone (R00361, EC 1.1.5.4). Catalysed by malate dehydrogenase (quinone): mqo (MUL_2109).
* (S)-Malate <=> Fumarate. (S)-Malate <=> Fumarate + H2O (R01082, EC 4.2.1.2). Catalysed by fumarate hydratase, class II: fum (MUL_0181).
* D-Glucose 1-phosphate <=> alpha-D-Glucose 6-phosphate (R00959, EC 5.4.2.2). Catalysed by phosphoglucomutase: pgmA (MUL_3442).
* alpha-D-Glucose 6-phosphate <=> beta-D-Glucose 6-phosphate (R02739, EC 5.3.1.9). Catalysed by glucose-6-phosphate isomerase: pgi (MUL_4416).
* beta-D-Glucose 6-phosphate <=> D-Glucono-1,5-lactone 6-phosphate. beta-D-Glucose 6-phosphate + NADP+ <=> D-Glucono-1,5-lactone 6-phosphate + NADPH + H+ (R02736, EC 1.1.1.363, 1.1.1.49). Catalysed by glucose-6-phosphate 1-dehydrogenase: zwf1 (MUL_0149), zwf2 (MUL_1842).
* D-Glucono-1,5-lactone 6-phosphate <=> 6-Phospho-D-gluconate. D-Glucono-1,5-lactone 6-phosphate + H2O <=> 6-Phospho-D-gluconate (R02035, EC 3.1.1.31). Catalysed by 6-phosphogluconolactonase: devB (MUL_1840).
* 6-Phospho-D-gluconate <=> D-Ribulose 5-phosphate. 6-Phospho-D-gluconate + NADP+ <=> D-Ribulose 5-phosphate + CO2 + NADPH + H+ (R01528, EC 1.1.1.44). Catalysed by 6-phosphogluconate dehydrogenase: gnd2 (MUL_0148), gnd1 (MUL_3035).
* 6-Phospho-D-gluconate <=> D-Ribulose 5-phosphate. 6-Phospho-D-gluconate + NAD+ <=> D-Ribulose 5-phosphate + CO2 + NADH + H+ (R10221, EC 1.1.1.343). Catalysed by 6-phosphogluconate dehydrogenase: gnd2, gnd1.
* beta-D-Glucose 6-phosphate <=> D-Glucono-1,5-lactone 6-phosphate. beta-D-Glucose 6-phosphate + NAD+ <=> D-Glucono-1,5-lactone 6-phosphate + NADH + H+ (R10907, EC 1.1.1.363). Catalysed by glucose-6-phosphate 1-dehydrogenase: zwf1, zwf2.
* alpha-D-Glucose 6-phosphate <=> beta-D-Fructose 6-phosphate (R02740, EC 5.3.1.9). Catalysed by glucose-6-phosphate isomerase: pgi.
* alpha-D-Glucose 6-phosphate <=> D-Fructose 6-phosphate (R13199, EC 5.3.1.9). Catalysed by glucose-6-phosphate isomerase: pgi.
* D-Glucose 1-phosphate <=> D-Glucose 6-phosphate (R08639, EC 5.4.2.2). Catalysed by phosphoglucomutase: pgmA.
* D-Glucose 6-phosphate <=> D-Glucose. ATP + D-Glucose <=> ADP + D-Glucose 6-phosphate (R00299, EC 2.7.1.2). Catalysed by glucokinase: MUL_0739.
* D-Gluconic acid <=> 6-Phospho-D-gluconate. ATP + D-Gluconic acid <=> ADP + 6-Phospho-D-gluconate (R01737, EC 2.7.1.12). Catalysed by gluconokinase: MUL_2259.
* D-Glucose 6-phosphate <=> D-Fructose 6-phosphate (R00771, EC 5.3.1.9). Catalysed by glucose-6-phosphate isomerase: pgi.
* D-Glucose 6-phosphate <=> 1D-myo-Inositol 3-phosphate (R07324, EC 5.5.1.4). Catalysed by myo-inositol-1-phosphate synthase: ino1 (MUL_0064), MUL_1692.
* 1D-myo-Inositol 3-phosphate <=> myo-Inositol. 1D-myo-Inositol 3-phosphate + H2O <=> myo-Inositol + Orthophosphate (R01187, EC 3.1.3.25). Catalysed by myo-inositol-1(or 4)-monophosphatase: impA (MUL_1577), suhB (MUL_3339).
* Starch <=> D-Glucose 1-phosphate. Starch + Orthophosphate <=> Amylose + D-Glucose 1-phosphate (R02111, EC 2.4.1.1). Catalysed by glycogen phosphorylase: glgP (MUL_3934); 4-alpha-glucanotransferase: malQ (MUL_3094).
* Starch <=> Maltose + Dextrin. Starch <=> Dextrin + Maltose (R02112, EC 3.2.1.1, 3.2.1.133). Catalysed by cyclomaltodextrinase / maltogenic alpha-amylase / neopullulanase: treS_1 (MUL_3001); maltose alpha-D-glucosyltransferase / alpha-amylase: treS (MUL_4797).
* Maltodextrin <=> Maltose. Maltodextrin + H2O <=> Maltose (R11262, EC 3.2.1.1, 3.2.1.133). Catalysed by cyclomaltodextrinase / maltogenic alpha-amylase / neopullulanase: treS_1; maltose alpha-D-glucosyltransferase / alpha-amylase: treS.
* alpha,alpha-Trehalose <=> D-Glucose. alpha,alpha-Trehalose + H2O <=> 2 D-Glucose (R00010, EC 3.2.1.28). Catalysed by alpha,alpha-trehalase: MUL_3664.
* L-Homoserine <=> O-Succinyl-L-homoserine. Succinyl-CoA + L-Homoserine <=> CoA + O-Succinyl-L-homoserine (R01777, EC 2.3.1.46). Catalysed by homoserine O-acetyltransferase/O-succinyltransferase: metA (MUL_1437).
* O-Succinyl-L-homoserine <=> Succinate + L-Cystathionine. O-Succinyl-L-homoserine + L-Cysteine <=> L-Cystathionine + Succinate (R03260, EC 2.5.1.48). Catalysed by cystathionine gamma-synthase: metB (MUL_0201).
* Succinate <=> Succinyl-CoA. ATP + Succinate + CoA <=> ADP + Orthophosphate + Succinyl-CoA (R00405, EC 6.2.1.5). Catalysed by succinyl-CoA synthetase alpha subunit: sucD (MUL_4719); succinyl-CoA synthetase beta subunit: sucC (MUL_4720).
* Succinate <=> Fumarate. Quinone + Succinate <=> Hydroquinone + Fumarate (R02164, EC 1.3.5.1). Catalysed by succinate dehydrogenase flavoprotein subunit: sdhA_1 (MUL_1172), sdhA (MUL_1369); succinate dehydrogenase iron-sulfur subunit: sdhB_1 (MUL_1171), sdhB (MUL_1370); succinate dehydrogenase cytochrome b subunit: sdhC (MUL_1367); succinate dehydrogenase membrane anchor subunit: sdhD (MUL_1368).
* L-Threonine <=> 2-Oxobutanoate. L-Threonine <=> 2-Oxobutanoate + Ammonia (R00996, EC 4.3.1.19). Catalysed by threonine dehydratase: ilvA.
* beta-Citronellol <=> (R)-(+)-Citronellal. beta-Citronellol + NAD+ <=> (R)-(+)-Citronellal + NADH + H+ (R10125, EC 1.1.1.-). Catalysed by citronellol/citronellal dehydrogenase: MUL_2546.
* Penicillin <=> Penicilloic acid. Penicillin + H2O <=> Penicilloic acid (R06363, EC 3.5.2.6). Catalysed by beta-lactamase class A: blaC (MUL_2294).
* Fe-coproporphyrin III <=> Coproporphyrin III. Fe-coproporphyrin III + 2 H+ <=> Coproporphyrin III + Fe2+ (R11329, EC 4.99.1.9). Catalysed by protoporphyrin/coproporphyrin ferrochelatase: hemZ.
* Aminofructose 6-phosphate <=> Iminoerythrose 4-phosphate. Aminofructose 6-phosphate + D-Ribose 5-phosphate <=> Iminoerythrose 4-phosphate + Sedoheptulose 7-phosphate (R06590, EC 2.2.1.1). Catalysed by transketolase: tkt.
* AMP <=> ADP. ATP + AMP <=> 2 ADP (R00127, EC 2.7.4.3). Catalysed by adenylate kinase: adk (MUL_0829).
* IMP <=> 1-(5'-Phosphoribosyl)-5-formamido-4-imidazolecarboxamide. IMP + H2O <=> 1-(5'-Phosphoribosyl)-5-formamido-4-imidazolecarboxamide (R01127, EC 3.5.4.10). Catalysed by phosphoribosylaminoimidazolecarboxamide formyltransferase / IMP cyclohydrolase: purH (MUL_4712).
* IMP <=> Xanthosine 5'-phosphate. IMP + NAD+ + H2O <=> Xanthosine 5'-phosphate + NADH + H+ (R01130, EC 1.1.1.205). Catalysed by IMP dehydrogenase: guaB2 (MUL_0900), guaB3 (MUL_0901).
* Xanthosine 5'-phosphate <=> Xanthine. Xanthosine 5'-phosphate + Diphosphate <=> Xanthine + 5-Phospho-alpha-D-ribose 1-diphosphate (R02142, EC 2.4.2.8). Catalysed by hypoxanthine phosphoribosyltransferase: hpt (MUL_4200).
* Xanthosine <=> Xanthine. Xanthosine + Orthophosphate <=> Xanthine + alpha-D-Ribose 1-phosphate (R02297, EC 2.4.2.1). Catalysed by purine-nucleoside phosphorylase: deoD (MUL_2673).
* L-Asparagine <=> L-Aspartate. L-Asparagine + H2O <=> L-Aspartate + Ammonia (R00485, EC 3.5.1.1). Catalysed by L-asparaginase: ansA (MUL_1536).
* Sulfate <=> Adenylyl sulfate. ATP + Sulfate <=> Diphosphate + Adenylyl sulfate (R00529, EC 2.7.7.4). Catalysed by bifunctional enzyme CysN/CysC: cysN (MUL_3995); sulfate adenylyltransferase subunit 2: cysD (MUL_3996).
* L-Asparagine <=> L-Aspartate. ATP + L-Aspartate + L-Glutamine + H2O <=> AMP + Diphosphate + L-Asparagine + L-Glutamate (R00578, EC 6.3.5.4). Catalysed by asparagine synthase (glutamine-hydrolysing): asnB (MUL_3558).
* Ethanol <=> Acetaldehyde. Ethanol + NADP+ <=> Acetaldehyde + NADPH + H+ (R00746, EC 1.1.1.2). Catalysed by alcohol dehydrogenase (NADP+): adh (MUL_1885).
* Ethanol <=> Acetaldehyde. Ethanol + NAD+ <=> Acetaldehyde + NADH + H+ (R00754, EC 1.1.1.1). Catalysed by S-(hydroxymethyl)glutathione dehydrogenase / alcohol dehydrogenase: adhB (MUL_0470); acetaldehyde dehydrogenase / alcohol dehydrogenase: MUL_3976; alcohol dehydrogenase, propanol-preferring: adhX (MUL_0495), adhA (MUL_3015).
* 5-Phosphoribosylamine <=> 5-Phospho-alpha-D-ribose 1-diphosphate. 5-Phosphoribosylamine + Diphosphate + L-Glutamate <=> L-Glutamine + 5-Phospho-alpha-D-ribose 1-diphosphate + H2O (R01072, EC 2.4.2.14). Catalysed by amidophosphoribosyltransferase: purF (MUL_0417).
* L-Leucine <=> 4-Methyl-2-oxopentanoate. L-Leucine + 2-Oxoglutarate <=> 4-Methyl-2-oxopentanoate + L-Glutamate (R01090, EC 2.6.1.42). Catalysed by branched-chain amino acid aminotransferase: ilvE.
* Butanoyl-CoA <=> Crotonoyl-CoA. Butanoyl-CoA + FAD <=> FADH2 + Crotonoyl-CoA (R01175, EC 1.3.3.6, 1.3.8.7). Catalysed by acyl-CoA oxidase: MUL_1233; acyl-CoA dehydrogenase: fadE4 (MUL_1151), fadE23 (MUL_2432), MUL_2756, fadE1_1 (MUL_4385), fadE13 (MUL_4704), fadE1 (MUL_4790), fadE25_2 (MUL_4948).
* alpha-D-Glucose <=> beta-D-Glucose (R01602, EC 5.1.3.3). Catalysed by aldose 1-epimerase: MUL_0129, MUL_3204.
* beta-D-Glucose <=> beta-D-Glucose 6-phosphate. ATP + beta-D-Glucose <=> ADP + beta-D-Glucose 6-phosphate (R01600, EC 2.7.1.2). Catalysed by glucokinase: MUL_0739.
* beta-D-Glucose <=> beta-D-Glucose 6-phosphate. Polyphosphate + beta-D-Glucose <=> Polyphosphate + beta-D-Glucose 6-phosphate (R02187, EC 2.7.1.63). Catalysed by polyphosphate glucokinase: ppgK (MUL_3340).
* Apo-[acyl-carrier protein] <=> Acyl-carrier protein. CoA + Apo-[acyl-carrier protein] <=> Adenosine 3',5'-bisphosphate + Acyl-carrier protein (R01625, EC 2.7.8.7). Catalysed by holo-[acyl-carrier protein] synthase: acpS (MUL_3817); enterobactin synthetase component D / holo-[acyl-carrier protein] synthase: pptII.
* alpha-D-Glucose <=> alpha-D-Glucose 6-phosphate. ATP + alpha-D-Glucose <=> ADP + alpha-D-Glucose 6-phosphate (R01786, EC 2.7.1.2). Catalysed by glucokinase: MUL_0739.
* (S)-3-Hydroxybutanoyl-CoA <=> Acetoacetyl-CoA. (S)-3-Hydroxybutanoyl-CoA + NAD+ <=> Acetoacetyl-CoA + NADH + H+ (R01975, EC 1.1.1.35). Catalysed by 3-hydroxyacyl-CoA dehydrogenase / enoyl-CoA hydratase / 3-hydroxybutyryl-CoA epimerase: fadB (MUL_0295).
* alpha-D-Glucose <=> alpha-D-Glucose 6-phosphate. Polyphosphate + alpha-D-Glucose <=> Polyphosphate + alpha-D-Glucose 6-phosphate (R02189, EC 2.7.1.63). Catalysed by polyphosphate glucokinase: ppgK.
* N-Acetylornithine <=> N-Acetyl-L-glutamate 5-semialdehyde. N-Acetylornithine + 2-Oxoglutarate <=> N-Acetyl-L-glutamate 5-semialdehyde + L-Glutamate (R02283, EC 2.6.1.11). Catalysed by acetylornithine/N-succinyldiaminopimelate aminotransferase: argD (MUL_1647).
* Prunasin <=> Mandelonitrile. Prunasin + H2O <=> Mandelonitrile + D-Glucose (R02558, EC 3.2.1.21). Catalysed by beta-glucosidase: bglS.
* Long-chain acyl-CoA <=> Long-chain alcohol. Long-chain acyl-CoA + 2 NADPH + 2 H+ <=> Long-chain alcohol + 2 NADP+ + CoA (R10104, EC 1.2.1.84). Catalysed by alcohol-forming fatty acyl-CoA reductase: acrA1 (MUL_0918).
* Long-chain alcohol <=> Wax ester. Long-chain acyl-CoA + Long-chain alcohol <=> CoA + Wax ester (R13459, EC 2.3.1.75). Catalysed by wax synthase / diacylglycerol O-acyltransferase: MUL_1193, MUL_1313, MUL_1818, MUL_2057, MUL_2420, MUL_2706, MUL_3125, MUL_3161, MUL_3162, MUL_3271, MUL_3765, MUL_4351.
* Prunasin <=> Amygdalin. Prunasin + D-Glucose <=> Amygdalin + H2O (R02985, EC 3.2.1.21). Catalysed by beta-glucosidase: bglS.
* (S)-3-Hydroxybutanoyl-CoA <=> Crotonoyl-CoA. (S)-3-Hydroxybutanoyl-CoA <=> Crotonoyl-CoA + H2O (R03026, EC 4.2.1.17). Catalysed by enoyl-CoA hydratase: echA8 (MUL_0210), echA12 (MUL_1480), echA17 (MUL_1899); 3-hydroxyacyl-CoA dehydrogenase / enoyl-CoA hydratase / 3-hydroxybutyryl-CoA epimerase: fadB.
* (S)-2-Methylbutanoyl-CoA <=> 2-Methylbut-2-enoyl-CoA. (S)-2-Methylbutanoyl-CoA + Acceptor <=> 2-Methylbut-2-enoyl-CoA + Reduced acceptor (R03172, EC 1.3.8.5, 1.3.8.7). Catalysed by acyl-CoA dehydrogenase: fadE4, fadE23, MUL_2756, fadE1_1, fadE13, fadE1, fadE25_2; short-chain 2-methylacyl-CoA dehydrogenase: fadE19 (MUL_3778).
* Links (S)-2-Methylbutanoyl-CoA and CoA. (S)-2-Methylbutanoyl-CoA + Enzyme N6-(dihydrolipoyl)lysine <=> CoA + [Dihydrolipoyllysine-residue (2-methylpropanoyl)transferase] S-(2-methylbutanoyl)dihydrolipoyllysine (R03174, EC 2.3.1.168). Catalysed by 2-oxoisovalerate dehydrogenase E2 component (dihydrolipoyl transacylase): pdhC (MUL_3773).
* (S,S)-Butane-2,3-diol <=> (S)-Acetoin. (S,S)-Butane-2,3-diol + NAD+ <=> (S)-Acetoin + NADH + H+ (R03707, EC 1.1.1.76). Catalysed by meso-butanediol dehydrogenase / (S,S)-butanediol dehydrogenase / diacetyl reductase: MUL_3168.
* 5-Phosphoribosylamine <=> 5'-Phosphoribosylglycinamide. ATP + 5-Phosphoribosylamine + Glycine <=> ADP + Orthophosphate + 5'-Phosphoribosylglycinamide (R04144, EC 6.3.4.13). Catalysed by phosphoribosylamine---glycine ligase: purD (MUL_0481).
* 5'-Phosphoribosylglycinamide <=> 5'-Phosphoribosyl-N-formylglycinamide. 10-Formyltetrahydrofolate + 5'-Phosphoribosylglycinamide <=> Tetrahydrofolate + 5'-Phosphoribosyl-N-formylglycinamide (R04325, EC 2.1.2.2). Catalysed by phosphoribosylglycinamide formyltransferase 1: purN (MUL_4713).
* 5'-Phosphoribosyl-N-formylglycinamide <=> 2-(Formamido)-N1-(5'-phosphoribosyl)acetamidine. ATP + 5'-Phosphoribosyl-N-formylglycinamide + L-Glutamine + H2O <=> ADP + Orthophosphate + 2-(Formamido)-N1-(5'-phosphoribosyl)acetamidine + L-Glutamate (R04463, EC 6.3.5.3). Catalysed by phosphoribosylformylglycinamidine synthase subunit PurS: MUL_0400; phosphoribosylformylglycinamidine synthase subunit PurQ / glutaminase: purQ; phosphoribosylformylglycinamidine synthase subunit PurL: purL (MUL_0410).
* 2-(Formamido)-N1-(5'-phosphoribosyl)acetamidine <=> Aminoimidazole ribotide. ATP + 2-(Formamido)-N1-(5'-phosphoribosyl)acetamidine <=> ADP + Orthophosphate + Aminoimidazole ribotide (R04208, EC 6.3.3.1). Catalysed by phosphoribosylformylglycinamidine cyclo-ligase: purM (MUL_0418).
* Aminoimidazole ribotide <=> 5-Carboxyamino-1-(5-phospho-D-ribosyl)imidazole. ATP + Aminoimidazole ribotide + HCO3- <=> ADP + Orthophosphate + 5-Carboxyamino-1-(5-phospho-D-ribosyl)imidazole (R07404, EC 6.3.4.18). Catalysed by 5-(carboxyamino)imidazole ribonucleotide synthase: purK (MUL_2628).
* 5-Carboxyamino-1-(5-phospho-D-ribosyl)imidazole <=> 1-(5-Phospho-D-ribosyl)-5-amino-4-imidazolecarboxylate (R07405, EC 5.4.99.18). Catalysed by 5-(carboxyamino)imidazole ribonucleotide mutase: purE (MUL_2627).
* 1-(5-Phospho-D-ribosyl)-5-amino-4-imidazolecarboxylate <=> 1-(5'-Phosphoribosyl)-5-amino-4-(N-succinocarboxamide)-imidazole. ATP + 1-(5-Phospho-D-ribosyl)-5-amino-4-imidazolecarboxylate + L-Aspartate <=> ADP + Orthophosphate + 1-(5'-Phosphoribosyl)-5-amino-4-(N-succinocarboxamide)-imidazole (R04591, EC 6.3.2.6). Catalysed by phosphoribosylaminoimidazole-succinocarboxamide synthase: purC (MUL_0497).
* 1-(5'-Phosphoribosyl)-5-amino-4-(N-succinocarboxamide)-imidazole <=> 1-(5'-Phosphoribosyl)-5-amino-4-imidazolecarboxamide. 1-(5'-Phosphoribosyl)-5-amino-4-(N-succinocarboxamide)-imidazole <=> Fumarate + 1-(5'-Phosphoribosyl)-5-amino-4-imidazolecarboxamide (R04559, EC 4.3.2.2). Catalysed by adenylosuccinate lyase: purB (MUL_0490).
* 1-(5'-Phosphoribosyl)-5-amino-4-imidazolecarboxamide <=> 1-(5'-Phosphoribosyl)-5-formamido-4-imidazolecarboxamide. 10-Formyltetrahydrofolate + 1-(5'-Phosphoribosyl)-5-amino-4-imidazolecarboxamide <=> Tetrahydrofolate + 1-(5'-Phosphoribosyl)-5-formamido-4-imidazolecarboxamide (R04560, EC 2.1.2.3). Catalysed by phosphoribosylaminoimidazolecarboxamide formyltransferase / IMP cyclohydrolase: purH.
* (2S,3S)-3-Hydroxy-2-methylbutanoyl-CoA <=> 2-Methylacetoacetyl-CoA. (2S,3S)-3-Hydroxy-2-methylbutanoyl-CoA + NAD+ <=> 2-Methylacetoacetyl-CoA + NADH + H+ (R04203, EC 1.1.1.35). Catalysed by 3-hydroxyacyl-CoA dehydrogenase / enoyl-CoA hydratase / 3-hydroxybutyryl-CoA epimerase: fadB.
* (2S,3S)-3-Hydroxy-2-methylbutanoyl-CoA <=> 2-Methylbut-2-enoyl-CoA. (2S,3S)-3-Hydroxy-2-methylbutanoyl-CoA <=> 2-Methylbut-2-enoyl-CoA + H2O (R04204, EC 4.2.1.17). Catalysed by enoyl-CoA hydratase: echA8, echA12, echA17; 3-hydroxyacyl-CoA dehydrogenase / enoyl-CoA hydratase / 3-hydroxybutyryl-CoA epimerase: fadB.
* 2-Octaprenyl-6-methoxy-1,4-benzoquinone <=> 2-Octaprenyl-3-methyl-6-methoxy-1,4-benzoquinone. 2-Octaprenyl-6-methoxy-1,4-benzoquinone + S-Adenosyl-L-methionine <=> 2-Octaprenyl-3-methyl-6-methoxy-1,4-benzoquinone + S-Adenosyl-L-homocysteine (R04990). Catalysed by demethylmenaquinone methyltransferase / 2-methoxy-6-polyprenyl-1,4-benzoquinol methylase: menH.
* 1,7-Dimethylxanthine <=> 5-Acetylamino-6-formylamino-3-methyluracil (R07940, EC 2.3.1.5). Catalysed by arylamine N-acetyltransferase: nat (MUL_4131).
* dTDP-6-deoxy-beta-L-talose <=> dTDP-L-rhamnose (R10279, EC 5.1.3.25). Catalysed by dTDP-L-rhamnose 4-epimerase: galE3 (MUL_0635).
* meso-2,3-Butanediol <=> (R)-Acetoin. meso-2,3-Butanediol + NAD+ <=> (R)-Acetoin + NADH + H+ (R10505, EC 1.1.1.-). Catalysed by meso-butanediol dehydrogenase / (S,S)-butanediol dehydrogenase / diacetyl reductase: MUL_3168.
* Very-long-chain acyl-CoA <=> Very-long-chain alpha-carboxyacyl-CoA. ATP + Very-long-chain acyl-CoA + HCO3- <=> ADP + Orthophosphate + Very-long-chain alpha-carboxyacyl-CoA (R13256, EC 6.4.1.-). Catalysed by acetyl-CoA/propionyl-CoA/long-chain acyl-CoA carboxylase, biotin carboxylase, biotin carboxyl carrier protein: accA3; long-chain acyl-CoA carboxylase carboxyl transferase subunit: accD4_1 (MUL_4982); propionyl-CoA/long-chain acyl-CoA carboxylase carboxyl transferase subunit: accD5; acyl-CoA carboxylase epsilon subunit: MUL_2633.
* Bilirubin <=> Biliverdin. Bilirubin + Oxidised coenzyme F420-(gamma-Glu)n <=> Biliverdin + Reduced coenzyme F420-(gamma-Glu)n (R12481, EC 1.3.98.-). Catalysed by F420H(2)-dependent biliverdin reductase: MUL_2300.
* Links Long-chain (3R)-3-hydroxyacyl-[acyl-carrier protein] and Long-chain trans-2-enoyl-[acyl-carrier protein]. Long-chain (3R)-3-hydroxyacyl-[acyl-carrier protein] <=> Long-chain trans-2-enoyl-[acyl-carrier protein] + H2O (R13260, EC 4.2.1.-). Catalysed by meromycolic acid (3R)-3-hydroxyacyl-[acyl-carrier protein] dehydratase HadA: MUL_0720; meromycolic acid (3R)-3-hydroxyacyl-[acyl-carrier protein] dehydratase HadB: MUL_0721.
* Links Very-long-chain (3R)-3-hydroxyacyl-[acyl-carrier protein] and Very-long-chain 3-oxoacyl-[acyl-carrier protein]. Very-long-chain (3R)-3-hydroxyacyl-[acyl-carrier protein] + NADP+ <=> Very-long-chain 3-oxoacyl-[acyl-carrier protein] + NADPH + H+ (R13263, EC 1.1.1.-). Catalysed by meromycolic acid 3-oxoacyl-[acyl-carrier protein] reductase: fabG1.
* Links Very-long-chain (3R)-3-hydroxyacyl-[acyl-carrier protein] and Very-long-chain trans-2-enoyl-[acyl-carrier protein]. Very-long-chain (3R)-3-hydroxyacyl-[acyl-carrier protein] <=> Very-long-chain trans-2-enoyl-[acyl-carrier protein] + H2O (R13264, EC 4.2.1.-). Catalysed by meromycolic acid (3R)-3-hydroxyacyl-[acyl-carrier protein] dehydratase HadA: MUL_0720; meromycolic acid (3R)-3-hydroxyacyl-[acyl-carrier protein] dehydratase HadB: MUL_0721.
* Links Very-long-chain acyl-[acyl-carrier protein] and Very-long-chain trans-2-enoyl-[acyl-carrier protein]. Very-long-chain acyl-[acyl-carrier protein] + NAD+ <=> Very-long-chain trans-2-enoyl-[acyl-carrier protein] + NADH + H+ (R13265, EC 1.3.1.118). Catalysed by meromycolic acid enoyl-[acyl-carrier protein] reductase: inhA.
* Meromycolic acid <=> Meromycoloyl-[acp Pks13]. ATP + Meromycolic acid + Acyl-carrier protein <=> AMP + Diphosphate + Meromycoloyl-[acp Pks13] (R13274, EC 6.2.1.-). Catalysed by fatty acyl-AMP ligase FadD32: fadD32 (MUL_4984).
* Trehalose mycolic-beta-ketoester <=> Trehalose monomycolate. Trehalose monomycolate + NADP+ <=> Trehalose mycolic-beta-ketoester + NADPH + H+ (R13276). Catalysed by mycolic acid reductase: MUL_3788.
* Trehalose monomycolate <=> Trehalose dimycolate + alpha,alpha-Trehalose. 2 Trehalose monomycolate <=> alpha,alpha-Trehalose + Trehalose dimycolate (R13277, EC 2.3.1.122). Catalysed by diacylglycerol O-acyltransferase / trehalose O-mycolyltransferase / mycolyltransferase Ag85: fbpB, fbpC, fbpA.
* Trehalose dimycolate <=> Mycolic acid. Trehalose dimycolate + H2O <=> Mycolic acid + Trehalose monomycolate (R13279). Catalysed by trehalose dimycolate hydrolase: cut3 (MUL_0856).
* UDP-glucose <=> D-Glucose 1-phosphate. UTP + D-Glucose 1-phosphate <=> Diphosphate + UDP-glucose (R00289, EC 2.7.7.9). Catalysed by UTP--glucose-1-phosphate uridylyltransferase: galU (MUL_4693).
* UDP-glucose <=> Amylose. UDP-glucose + Amylose <=> UDP + Amylose (R00292, EC 2.4.1.11). Catalysed by glycogen synthase: MUL_1919.
* D-Fructose <=> D-Fructose 6-phosphate. ATP + D-Fructose <=> ADP + D-Fructose 6-phosphate (R00760, EC 2.7.1.4). Catalysed by fructokinase: pfkB (MUL_4435).
* UDP-glucose <=> alpha,alpha'-Trehalose 6-phosphate. UDP-glucose + alpha-D-Glucose 6-phosphate <=> UDP + alpha,alpha'-Trehalose 6-phosphate (R02737, EC 2.4.1.15). Catalysed by trehalose 6-phosphate synthase: otsA (MUL_4052).
* alpha,alpha'-Trehalose 6-phosphate <=> alpha,alpha-Trehalose. alpha,alpha'-Trehalose 6-phosphate + H2O <=> alpha,alpha-Trehalose + Orthophosphate (R02778, EC 3.1.3.12). Catalysed by trehalose 6-phosphate phosphatase: otsB2 (MUL_0921).
* (S)-3-Methyl-2-oxopentanoic acid + Enzyme N6-(lipoyl)lysine <=> [Dihydrolipoyllysine-residue (2-methylpropanoyl)transferase] S-(2-methylbutanoyl)dihydrolipoyllysine + CO2 (R04225, EC 1.2.4.4). Catalysed by 2-oxoisovalerate dehydrogenase E1 component subunit alpha: pdhA (MUL_3775); 2-oxoisovalerate dehydrogenase E1 component subunit beta: pdhB (MUL_3774).
* Prephytoene diphosphate <=> all-trans-Phytoene + Diphosphate (R07270, EC 2.5.1.32). Catalysed by 15-cis-phytoene synthase: crtB.
* Enzyme N6-(dihydrolipoyl)lysine + NAD+ <=> Enzyme N6-(lipoyl)lysine + NADH + H+ (R07618, EC 1.8.1.4). Catalysed by dihydrolipoyl dehydrogenase: lpd.
* Long-chain acyl-[acyl-carrier protein] + NAD+ <=> Long-chain trans-2-enoyl-[acyl-carrier protein] + NADH + H+ (R13261, EC 1.3.1.118). Catalysed by meromycolic acid enoyl-[acyl-carrier protein] reductase: inhA.

Other genes on the map:
* ppdK (MUL_0141): pyruvate, phosphate dikinase PpdK [K01006; EC 2.7.9.1]
* MUL_4286: conserved hypothetical protein [K07008; EC 3.5.1.118]
* fabH (MUL_0632): 3-oxoacyl-[acyl-carrier-protein] synthase III FabH [K11608; EC 2.3.1.301]
* pks13 (MUL_4983): polyketide synthase Pks13 [K12437]
* csdB (MUL_4284): selenocysteine lyase, CsdB [K18913; EC 4.4.1.36]

The pathway described above: Biosynthesis of secondary metabolites - Mycobacterium ulcerans
KEGG pathway mul01110

Modules complete in this genome:
* Valine/isoleucine biosynthesis, pyruvate => valine / 2-oxobutanoate => isoleucine (M00019)
* Cysteine biosynthesis, serine => cysteine (M00021)
* C10-C20 isoprenoid biosynthesis, bacteria (M00364)
* C10-C20 isoprenoid biosynthesis, archaea (M00365)
* Histidine biosynthesis, PRPP => histidine (M00026)
* Glyoxylate cycle (M00012)
* Pantothenate biosynthesis, valine/L-aspartate => pantothenate (M00119)
* Threonine biosynthesis, aspartate => homoserine => threonine (M00018)
* C5 isoprenoid biosynthesis, non-mevalonate pathway (M00096)
* Leucine biosynthesis, 2-oxoisovalerate => 2-oxoisocaproate (M00432)
* Siroheme biosynthesis, glutamyl-tRNA => siroheme (M00846)
* dTDP-L-Rha biosynthesis, Glc-1P => dTDP-L-Rha (M00793)
* Ornithine-ammonia cycle (M00978)

Related pathways:
* Glycolysis / Gluconeogenesis; Citrate cycle (TCA cycle); Pentose phosphate pathway; Ascorbate and aldarate metabolism; Steroid biosynthesis; Ubiquinone and other terpenoid-quinone biosynthesis; Arginine biosynthesis; Purine metabolism; Alanine, aspartate and glutamate metabolism; Glycine, serine and threonine metabolism; Monobactam biosynthesis; Cysteine and methionine metabolism; Valine, leucine and isoleucine degradation; Valine, leucine and isoleucine biosynthesis; Lysine biosynthesis; Penicillin and cephalosporin biosynthesis; Carbapenem biosynthesis; Histidine metabolism; Tryptophan metabolism; Phenylalanine, tyrosine and tryptophan biosynthesis; Novobiocin biosynthesis; Cyanoamino acid metabolism; Starch and sucrose metabolism; Streptomycin biosynthesis; Polyketide sugar unit biosynthesis; Acarbose and validamycin biosynthesis; Glycerophospholipid metabolism; alpha-Linolenic acid metabolism; Glyoxylate and dicarboxylate metabolism; Butanoate metabolism; Riboflavin metabolism; Pantothenate and CoA biosynthesis; Porphyrin metabolism; Terpenoid backbone biosynthesis; Carotenoid biosynthesis; Biosynthesis of various plant secondary metabolites; Type I polyketide structures; Biosynthesis of siderophore group nonribosomal peptides; Biosynthesis of vancomycin group antibiotics
